Pathway: Biosynthesis of secondary metabolites - Croceicoccus marinus (part 2 of 3)
KEGG pathway cman01110
Organism: Croceicoccus marinus (Prokaryotes > Bacteria > Alphaproteobacteria > Croceicoccus)
The steps and any description are KEGG's general ones. This genome's genes are matched to them by orthology.

[Ubiquinone biosynthesis, prokaryotes, chorismate (+ polyprenyl-PP) => ubiquinol (module M00117, partly present)]
Step 6: 2-Polyprenyl-6-methoxyphenol <=> 2-Methoxy-6-all-trans-polyprenyl-1,4-benzoquinol. 2-Polyprenyl-6-methoxyphenol + Oxygen <=> 2-Methoxy-6-all-trans-polyprenyl-1,4-benzoquinol + H2O (R12658, EC 1.14.13.-). Catalysed by 2-octaprenyl-6-methoxyphenol hydroxylase: A9D14_07500.
Step 7: 2-Methoxy-6-all-trans-polyprenyl-1,4-benzoquinol <=> 5-Methoxy-2-methyl-3-(all-trans-polyprenyl)benzene-1,4-diol. S-Adenosyl-L-methionine + 2-Methoxy-6-all-trans-polyprenyl-1,4-benzoquinol <=> S-Adenosyl-L-homocysteine + 5-Methoxy-2-methyl-3-(all-trans-polyprenyl)benzene-1,4-diol (R09737, EC 2.1.1.201). Catalysed by demethylmenaquinone methyltransferase / 2-methoxy-6-polyprenyl-1,4-benzoquinol methylase: ubiE (A9D14_14250).
Step 8: 5-Methoxy-2-methyl-3-(all-trans-polyprenyl)benzene-1,4-diol <=> 3-Demethylubiquinol. 5-Methoxy-2-methyl-3-(all-trans-polyprenyl)benzene-1,4-diol + Reduced acceptor + Oxygen <=> 3-Demethylubiquinol + Acceptor + H2O (R12067, EC 1.14.99.60). Catalysed by 3-demethoxyubiquinol 3-hydroxylase: A9D14_13730.
Step 9: 3-Demethylubiquinol <=> Ubiquinol. S-Adenosyl-L-methionine + 3-Demethylubiquinol <=> S-Adenosyl-L-homocysteine + Ubiquinol (R12657, EC 2.1.1.64). Catalysed by 2-polyprenyl-6-hydroxyphenyl methylase / 3-demethylubiquinone-9 3-methyltransferase: A9D14_00020.

[Siroheme biosynthesis, glutamyl-tRNA => siroheme (module M00846, partly present)]
Step 1: L-Glutamyl-tRNA(Glu) <=> (S)-4-Amino-5-oxopentanoate. Reaction R04109. No gene is listed for this step.
Step 2: (S)-4-Amino-5-oxopentanoate <=> 5-Aminolevulinate. Reaction R02272. No gene is listed for this step.
Step 3: 5-Aminolevulinate <=> Porphobilinogen. Reaction R00036 (A9D14_13515), as in step 4 of module M00121.
Step 4: Porphobilinogen <=> Hydroxymethylbilane. Reaction R00084 (A9D14_07485), as in step 5 of module M00121.
Step 5: Hydroxymethylbilane <=> Uroporphyrinogen III. Reaction R03165 (A9D14_07490), as in step 6 of module M00121.
Step 6: Uroporphyrinogen III <=> Precorrin 2. 2 S-Adenosyl-L-methionine + Uroporphyrinogen III <=> 2 S-Adenosyl-L-homocysteine + Precorrin 2 (R03194, EC 2.1.1.107). Catalysed by uroporphyrin-III C-methyltransferase / precorrin-2 dehydrogenase / sirohydrochlorin ferrochelatase: A9D14_09095; uroporphyrin-III C-methyltransferase: A9D14_07285, A9D14_08820.
Step 7: Precorrin 2 <=> Sirohydrochlorin. Precorrin 2 + NAD+ <=> Sirohydrochlorin + NADH + H+ (R03947, EC 1.3.1.76). Catalysed by uroporphyrin-III C-methyltransferase / precorrin-2 dehydrogenase / sirohydrochlorin ferrochelatase: A9D14_09095.
Step 8: Sirohydrochlorin <=> Siroheme. Siroheme + 2 H+ <=> Fe2+ + Sirohydrochlorin (R02864, EC 4.99.1.4). Catalysed by uroporphyrin-III C-methyltransferase / precorrin-2 dehydrogenase / sirohydrochlorin ferrochelatase: A9D14_09095.

[Ornithine-ammonia cycle (module M00978, partly present)]
Step 1: Ammonia <=> L-Glutamine. ATP + L-Glutamate + Ammonia <=> ADP + Orthophosphate + L-Glutamine (R00253, EC 6.3.1.2). Catalysed by glutamine synthetase: A9D14_10535.
Step 2: L-Glutamine <=> Carbamoyl phosphate. 2 ATP + L-Glutamine + HCO3- + H2O <=> 2 ADP + Orthophosphate + L-Glutamate + Carbamoyl phosphate (R00575, EC 6.3.5.5). Catalysed by carbamoyl-phosphate synthase large subunit: A9D14_06200; carbamoyl-phosphate synthase small subunit: A9D14_06195.
Step 3: Carbamoyl phosphate <=> L-Citrulline. Carbamoyl phosphate + L-Ornithine <=> Orthophosphate + L-Citrulline (R01398, EC 2.1.3.3). Catalysed by ornithine carbamoyltransferase: A9D14_00445.
Step 4: L-Citrulline <=> N-(L-Arginino)succinate. ATP + L-Citrulline + L-Aspartate <=> AMP + Diphosphate + N-(L-Arginino)succinate (R01954, EC 6.3.4.5). Catalysed by argininosuccinate synthase: A9D14_04910.
Step 5: N-(L-Arginino)succinate <=> L-Arginine. N-(L-Arginino)succinate <=> Fumarate + L-Arginine (R01086, EC 4.3.2.1). Catalysed by argininosuccinate lyase: A9D14_09110.
Step 6: L-Arginine <=> CO2 + Ammonia. Reaction R13308. No gene is listed for this step.

[Trehalose biosynthesis, D-glucose-1P => trehalose (module M00565, partly present)]
Step 1: D-Glucose 1-phosphate <=> ADP-glucose. Reaction R00948. No gene is listed for this step.
Step 2: ADP-glucose <=> Amylose. Reaction R02421. No gene is listed for this step.
Step 3: Amylose <=> Starch (R02110, EC 2.4.1.18). Catalysed by 1,4-alpha-glucan branching enzyme: A9D14_17045.
Step 4: Starch <=> Maltodextrin. Starch + n H2O <=> (n+1) Maltodextrin (R11261, EC 3.2.1.68). Catalysed by isoamylase: A9D14_17050.
Step 5: Maltodextrin <=> 1-alpha-D-[(1->4)-alpha-D-Glucosyl](n-1)-alpha-D-glucopyranoside (R01824, EC 5.4.99.15). Catalysed by (1->4)-alpha-D-glucan 1-alpha-D-glucosylmutase: A9D14_17065.
Step 6: 1-alpha-D-[(1->4)-alpha-D-Glucosyl](n-1)-alpha-D-glucopyranoside <=> alpha,alpha-Trehalose. 1-alpha-D-[(1->4)-alpha-D-Glucosyl](n-1)-alpha-D-glucopyranoside + H2O <=> alpha,alpha-Trehalose + Maltodextrin (R11256, EC 3.2.1.141). Catalysed by maltooligosyltrehalose trehalohydrolase: A9D14_17055.

[Pantothenate biosynthesis, valine/L-aspartate => pantothenate (module M00119, partly present)]
Step 1: L-Valine <=> 3-Methyl-2-oxobutanoic acid. Reaction R01214 (A9D14_05665), as in step 5 of module M00019.
Step 2: 3-Methyl-2-oxobutanoic acid <=> 2-Dehydropantoate. 5,10-Methylenetetrahydrofolate + 3-Methyl-2-oxobutanoic acid + H2O <=> Tetrahydrofolate + 2-Dehydropantoate (R01226, EC 2.1.2.11). Catalysed by 3-methyl-2-oxobutanoate hydroxymethyltransferase: A9D14_04265.
Step 3: 2-Dehydropantoate <=> (R)-Pantoate. Reaction R02472. No gene is listed for this step.
Step 4: New starting compound: L-Aspartate <=> beta-Alanine. Reaction R00489. No gene is listed for this step.
Step 5: (R)-Pantoate + beta-Alanine <=> Pantothenate. ATP + (R)-Pantoate + beta-Alanine <=> AMP + Diphosphate + Pantothenate (R02473, EC 6.3.2.1). Catalysed by pantoate--beta-alanine ligase: A9D14_00285.

[C10-C20 isoprenoid biosynthesis, bacteria (module M00364, partly present)]
Step 1: Dimethylallyl diphosphate + Isopentenyl diphosphate <=> Geranyl diphosphate. Dimethylallyl diphosphate + Isopentenyl diphosphate <=> Diphosphate + Geranyl diphosphate (R01658, EC 2.5.1.1). Catalysed by farnesyl diphosphate synthase: A9D14_06095.
Step 2: Geranyl diphosphate + Isopentenyl diphosphate <=> trans,trans-Farnesyl diphosphate. Geranyl diphosphate + Isopentenyl diphosphate <=> Diphosphate + trans,trans-Farnesyl diphosphate (R02003, EC 2.5.1.10). Catalysed by farnesyl diphosphate synthase: A9D14_06095.
Step 3: trans,trans-Farnesyl diphosphate + Isopentenyl diphosphate <=> Geranylgeranyl diphosphate. Reaction R02061. No gene is listed for this step.

[Lutein biosynthesis, plants, lycopene => lutein (module M01040, partly present)]
Step 1: Lycopene <=> delta-Carotene. Reaction R06963. No gene is listed for this step.
Step 2: delta-Carotene <=> alpha-Carotene (R06962, EC 5.5.1.19). Catalysed by lycopene beta-cyclase: A9D14_09335.
Step 3: alpha-Carotene <=> Zeinoxanthin. alpha-Carotene + 2 Reduced ferredoxin + H+ + Oxygen <=> Zeinoxanthin + 2 Oxidized ferredoxin + H2O (R07530, EC 1.14.15.24). Catalysed by beta-carotene 3-hydroxylase: A9D14_03855.
Step 4: Zeinoxanthin <=> Lutein. Reaction R07531. No gene is listed for this step.

[Further reactions]
Delta7-Avenasterol <=> 5-Dehydroavenasterol. Delta7-Avenasterol + 2 Ferrocytochrome b5 + Oxygen + 2 H+ <=> 5-Dehydroavenasterol + 2 Ferricytochrome b5 + 2 H2O (R07486, EC 1.14.19.20). Catalysed by Delta7-sterol 5-desaturase: A9D14_13165.
Episterol <=> 5-Dehydroepisterol. Episterol + 2 Ferrocytochrome b5 + Oxygen + 2 H+ <=> 5-Dehydroepisterol + 2 Ferricytochrome b5 + 2 H2O (R07491, EC 1.14.19.20). Catalysed by Delta7-sterol 5-desaturase: A9D14_13165.
3-Oxo-OPC8-CoA <=> OPC6-CoA. OPC6-CoA + Acetyl-CoA <=> CoA + 3-Oxo-OPC8-CoA (R07891, EC 2.3.1.16). Catalysed by acetyl-CoA acyltransferase: A9D14_16220, A9D14_09945.
3-Oxo-OPC6-CoA <=> OPC4-CoA. OPC4-CoA + Acetyl-CoA <=> CoA + 3-Oxo-OPC6-CoA (R07895, EC 2.3.1.16). Catalysed by acetyl-CoA acyltransferase: A9D14_16220, A9D14_09945.
3-Oxo-OPC4-CoA <=> (+)-7-Isojasmonic acid CoA. (+)-7-Isojasmonic acid CoA + Acetyl-CoA <=> CoA + 3-Oxo-OPC4-CoA (R07899, EC 2.3.1.16). Catalysed by acetyl-CoA acyltransferase: A9D14_16220, A9D14_09945.
Acetyl-CoA <=> Acetoacetyl-CoA. 2 Acetyl-CoA <=> CoA + Acetoacetyl-CoA (R00238, EC 2.3.1.16, 2.3.1.9). Catalysed by acetyl-CoA C-acetyltransferase: A9D14_10100, A9D14_15035, A9D14_16180, A9D14_16220, A9D14_16275, A9D14_17080; acetyl-CoA acyltransferase: A9D14_16220, A9D14_09945.
2-Phosphoglycolate <=> Glycolate. 2-Phosphoglycolate + H2O <=> Glycolate + Orthophosphate (R01334, EC 3.1.3.18). Catalysed by phosphoglycolate phosphatase: A9D14_02535, A9D14_11065.
Glycolate + Oxygen <=> Glyoxylate + Hydrogen peroxide (R00475, EC 1.1.3.15). Catalysed by glycolate dehydrogenase iron-sulfur subunit: A9D14_00905.
Hydrogen peroxide <=> Oxygen. 2 Hydrogen peroxide <=> Oxygen + 2 H2O (R00009, EC 1.11.1.6). Catalysed by catalase: A9D14_10010.
Glycine <=> L-Serine. 5,10-Methylenetetrahydrofolate + Glycine + H2O <=> Tetrahydrofolate + L-Serine (R00945, EC 2.1.2.1). Catalysed by glycine hydroxymethyltransferase: glyA (A9D14_06170).
Hydroxypyruvate <=> D-Glycerate. D-Glycerate + NAD+ <=> Hydroxypyruvate + NADH + H+ (R01388, EC 1.1.1.26). Catalysed by glyoxylate reductase: A9D14_05260.
Glycine <=> Ammonia. Glycine + Tetrahydrofolate + NAD+ <=> 5,10-Methylenetetrahydrofolate + Ammonia + CO2 + NADH + H+ (R01221, EC 1.4.1.27). Catalysed by glycine cleavage system P protein (glycine dehydrogenase) subunit 1: A9D14_09605; glycine cleavage system P protein (glycine dehydrogenase) subunit 2: A9D14_09600; dihydrolipoyl dehydrogenase: A9D14_04210, A9D14_07630; glycine cleavage system T protein (aminomethyltransferase): A9D14_09615; glycine cleavage system H protein: A9D14_09610.
Demethylmenaquinol <=> Menaquinol. Demethylmenaquinol + S-Adenosyl-L-methionine <=> Menaquinol + S-Adenosyl-L-homocysteine (R09736, EC 2.1.1.163). Catalysed by demethylmenaquinone methyltransferase / 2-methoxy-6-polyprenyl-1,4-benzoquinol methylase: ubiE.
D-Fructose 6-phosphate <=> D-Mannose 6-phosphate. D-Mannose 6-phosphate <=> D-Fructose 6-phosphate (R00772, EC 5.3.1.8). Catalysed by mannose-6-phosphate isomerase: A9D14_01205, A9D14_17870.
D-Mannose 6-phosphate <=> D-Mannose 1-phosphate (R01818, EC 5.4.2.8). Catalysed by phosphomannomutase: A9D14_00300.
D-Mannose 1-phosphate <=> GDP-mannose. GTP + D-Mannose 1-phosphate <=> Diphosphate + GDP-mannose (R00885, EC 2.7.7.13). Catalysed by mannose-1-phosphate guanylyltransferase: A9D14_01200.
L-Galactose <=> L-Galactono-1,4-lactone. L-Galactose + NAD+ <=> L-Galactono-1,4-lactone + NADH + H+ (R07675, EC 1.1.1.122). Catalysed by D-threo-aldose 1-dehydrogenase: A9D14_16950.
Glycine <=> 5-Aminolevulinate. Succinyl-CoA + Glycine <=> 5-Aminolevulinate + CoA + CO2 (R00830, EC 2.3.1.37). Catalysed by 5-aminolevulinate synthase: A9D14_02310.
Anthraniloyl-CoA <=> 2-Methylquinolin-4-ol. Anthraniloyl-CoA + 2 Malonyl-CoA <=> 2-Methylquinolin-4-ol + 3 CO2 + 3 CoA (R12049, EC 2.3.1.-). Catalysed by acyl carrier protein: A9D14_00490, A9D14_03525, A9D14_05160, A9D14_07975.
Indoleglycerol phosphate <=> Indole. Indoleglycerol phosphate <=> Indole + D-Glyceraldehyde 3-phosphate (R02340, EC 4.2.1.20). Catalysed by tryptophan synthase alpha chain: A9D14_04480; tryptophan synthase beta chain: A9D14_04490.
L-Methionine <=> S-Adenosyl-L-methionine. Orthophosphate + Diphosphate + S-Adenosyl-L-methionine <=> ATP + L-Methionine + H2O (R00177, EC 2.5.1.6). Catalysed by S-adenosylmethionine synthetase: A9D14_12070.
L-Tryptophan <=> 7-Chloro-L-tryptophan. L-Tryptophan + FADH2 + Cl- + Oxygen + H+ <=> 7-Chloro-L-tryptophan + FAD + 2 H2O (R09570, EC 1.14.19.9). Catalysed by tryptophan 7-halogenase: A9D14_05580, A9D14_07220, A9D14_07225, A9D14_07235, A9D14_07240, A9D14_07250, A9D14_16930, A9D14_18570.
Canthaxanthin <=> Phoenicoxanthin. Canthaxanthin + 2 Reduced ferredoxin + H+ + Oxygen <=> Phoenicoxanthin + 2 Oxidized ferredoxin + H2O (R07568, EC 1.14.15.24). Catalysed by beta-carotene 3-hydroxylase: A9D14_03855.
Phoenicoxanthin <=> Astaxanthin. Phoenicoxanthin + 2 Reduced ferredoxin + H+ + Oxygen <=> Astaxanthin + 2 Oxidized ferredoxin + H2O (R07572, EC 1.14.15.24). Catalysed by beta-carotene 3-hydroxylase: A9D14_03855.
L-Arogenate <=> L-Phenylalanine. L-Arogenate <=> L-Phenylalanine + H2O + CO2 (R00691, EC 4.2.1.51). Catalysed by prephenate dehydratase: A9D14_00035.
O-Acetyl-L-serine + Hydrogen sulfide <=> L-Cysteine. O-Acetyl-L-serine + Hydrogen sulfide <=> L-Cysteine + Acetate (R00897, EC 2.5.1.47). Catalysed by cysteine synthase: A9D14_06435, A9D14_10475.
L-Glutamate + L-Cysteine => gamma-L-Glutamyl-L-cysteine. ATP + L-Glutamate + L-Cysteine <=> ADP + Orthophosphate + gamma-L-Glutamyl-L-cysteine (R00894, EC 6.3.2.2). Catalysed by glutamate---cysteine ligase: A9D14_08905.
L-Histidine => Hercynine. L-Histidine + 3 S-Adenosyl-L-methionine + H+ <=> Hercynine + 3 S-Adenosyl-L-homocysteine (R01169, EC 2.1.1.44). Catalysed by L-histidine Nalpha-methyltransferase: A9D14_10260.
trans,trans-Farnesyl diphosphate <=> di-trans,poly-cis-Undecaprenyl diphosphate. trans,trans-Farnesyl diphosphate + 8 Isopentenyl diphosphate <=> di-trans,poly-cis-Undecaprenyl diphosphate + 8 Diphosphate (R06447, EC 2.5.1.31). Catalysed by undecaprenyl diphosphate synthase: A9D14_08155.
trans,trans-Farnesyl diphosphate <=> all-trans-Octaprenyl diphosphate. trans,trans-Farnesyl diphosphate + 5 Isopentenyl diphosphate <=> all-trans-Octaprenyl diphosphate + 5 Diphosphate (R09248, EC 2.5.1.90). Catalysed by octaprenyl-diphosphate synthase: A9D14_03870.
Acyl-carrier protein + Malonyl-CoA <=> Malonyl-[acyl-carrier protein]. Malonyl-CoA + Acyl-carrier protein <=> CoA + Malonyl-[acyl-carrier protein] (R01626, EC 2.3.1.39). Catalysed by [acyl-carrier-protein] S-malonyltransferase: A9D14_10200.
Acetyl-CoA <=> Malonyl-CoA. ATP + Acetyl-CoA + HCO3- <=> ADP + Orthophosphate + Malonyl-CoA (R00742, EC 6.4.1.2). Catalysed by acetyl-CoA carboxylase, biotin carboxylase subunit: A9D14_03120; acetyl-CoA carboxylase carboxyl transferase subunit alpha: A9D14_09755; acetyl-CoA carboxylase carboxyl transferase subunit beta: A9D14_04475; acetyl-CoA carboxylase biotin carboxyl carrier protein: A9D14_03125.
Acetaldehyde <=> Acetate. Acetaldehyde + NAD+ + H2O <=> Acetate + NADH + H+ (R00710, EC 1.2.1.3). Catalysed by aldehyde dehydrogenase (NAD+): A9D14_14490.
Acetate <=> Acetyl-CoA. ATP + Acetate + CoA <=> AMP + Diphosphate + Acetyl-CoA (R00235, EC 6.2.1.1). Catalysed by acetyl-CoA synthetase: A9D14_03200.
Propanoyl-CoA + Acetyl-CoA <=> 2-Methylacetoacetyl-CoA. Propanoyl-CoA + Acetyl-CoA <=> CoA + 2-Methylacetoacetyl-CoA (R00927, EC 2.3.1.16). Catalysed by acetyl-CoA acyltransferase: A9D14_16220, A9D14_09945.
cis-beta-D-Glucosyl-2-hydroxycinnamate <=> cis-2-Hydroxycinnamate. cis-beta-D-Glucosyl-2-hydroxycinnamate + H2O <=> cis-2-Hydroxycinnamate + D-Glucose (R04998, EC 3.2.1.21). Catalysed by beta-glucosidase: A9D14_07145, A9D14_07200, A9D14_07205, A9D14_07925, A9D14_10980, A9D14_15950, A9D14_16980, A9D14_17325.
Malonyl-CoA <=> Dodecanoyl-[acyl-carrier protein]. Malonyl-CoA + Acetyl-CoA <=> Dodecanoyl-[acyl-carrier protein] (R11671). Catalysed by 3-oxoacyl-[acyl-carrier protein] reductase: A9D14_10195, A9D14_12735, A9D14_14460, A9D14_14620, A9D14_14715; enoyl-[acyl-carrier protein] reductase I: A9D14_13825; [acyl-carrier-protein] S-malonyltransferase: A9D14_10200.
L-Aspartate <=> Oxaloacetate. L-Aspartate + 2-Oxoglutarate <=> Oxaloacetate + L-Glutamate (R00355, EC 2.6.1.1). Catalysed by aspartate aminotransferase: A9D14_12010.
Oxaloacetate <=> Phosphoenolpyruvate. ATP + Oxaloacetate <=> ADP + Phosphoenolpyruvate + CO2 (R00341, EC 4.1.1.49). Catalysed by phosphoenolpyruvate carboxykinase (ATP): A9D14_01860.
Pyruvate <=> Phosphoenolpyruvate. ATP + Pyruvate + H2O <=> AMP + Phosphoenolpyruvate + Orthophosphate (R00199, EC 2.7.9.2). Catalysed by pyruvate, water dikinase: A9D14_19250.
Pyruvate <=> Phosphoenolpyruvate. ATP + Pyruvate <=> ADP + Phosphoenolpyruvate (R00200, EC 2.7.1.40). Catalysed by pyruvate kinase: A9D14_00165.
Pyruvate <=> Acetyl-CoA. Pyruvate + CoA + NAD+ <=> Acetyl-CoA + CO2 + NADH + H+ (R00209, EC 1.2.1.104). Catalysed by pyruvate dehydrogenase E1 component subunit alpha: A9D14_07910; pyruvate dehydrogenase E1 component subunit beta: A9D14_07905; dihydrolipoyl dehydrogenase: A9D14_04210, A9D14_07630; pyruvate dehydrogenase E2 component (dihydrolipoyllysine-residue acetyltransferase): A9D14_07640, A9D14_15190, A9D14_16600.
Pyruvate <=> Acetyl-CoA. 2 Reduced ferredoxin + Acetyl-CoA + CO2 + 2 H+ <=> 2 Oxidized ferredoxin + Pyruvate + CoA (R01196, EC 1.2.7.11). Catalysed by 2-oxoglutarate/2-oxoacid ferredoxin oxidoreductase subunit alpha: A9D14_02105; 2-oxoglutarate/2-oxoacid ferredoxin oxidoreductase subunit beta: A9D14_02110.
Feruloyl-CoA <=> 4-Hydroxy-3-methoxyphenyl-beta-hydroxypropanoyl-CoA. Feruloyl-CoA + H2O <=> 4-Hydroxy-3-methoxyphenyl-beta-hydroxypropanoyl-CoA (R05772, EC 4.1.2.61). Catalysed by feruloyl-CoA hydratase/lyase: A9D14_16035.
4-Hydroxy-3-methoxyphenyl-beta-hydroxypropanoyl-CoA <=> 4-Hydroxy-3-methoxy-benzaldehyde. 4-Hydroxy-3-methoxyphenyl-beta-hydroxypropanoyl-CoA <=> 4-Hydroxy-3-methoxy-benzaldehyde + Acetyl-CoA (R05773, EC 4.1.2.61). Catalysed by feruloyl-CoA hydratase/lyase: A9D14_16035.
Sinapyl alcohol <=> Syringyl lignin (R03919, EC 1.11.1.21). Catalysed by catalase-peroxidase: A9D14_03960.
L-Tyrosine <=> 3-(4-Hydroxyphenyl)pyruvate. L-Tyrosine + 2-Oxoglutarate <=> 3-(4-Hydroxyphenyl)pyruvate + L-Glutamate (R00734, EC 2.6.1.1, 2.6.1.57, 2.6.1.9). Catalysed by aspartate aminotransferase: A9D14_12010; histidinol-phosphate aminotransferase: A9D14_02025, A9D14_11205; aromatic-amino-acid transaminase: A9D14_03270.
Coniferyl alcohol <=> Guaiacyl lignin (R02596, EC 1.11.1.21). Catalysed by catalase-peroxidase: A9D14_03960.
4-Coumaryl alcohol <=> p-Hydroxyphenyl lignin (R04007, EC 1.11.1.21). Catalysed by catalase-peroxidase: A9D14_03960.
all-trans-Neurosporene <=> beta-Zeacarotene (R04801, EC 5.5.1.19). Catalysed by lycopene beta-cyclase: A9D14_09335.
Dimethylallyl diphosphate <=> tRNA containing 6-isopentenyladenosine. Dimethylallyl diphosphate + tRNA adenine <=> Diphosphate + tRNA containing 6-isopentenyladenosine (R01122, EC 2.5.1.75). Catalysed by tRNA dimethylallyltransferase: A9D14_06075.
Dimethylallyl diphosphate <=> 1-Hydroxy-2-methyl-2-butenyl 4-diphosphate. Dimethylallyl diphosphate + 2 Oxidized ferredoxin + H2O <=> 1-Hydroxy-2-methyl-2-butenyl 4-diphosphate + 2 Reduced ferredoxin + 2 H+ (R08210, EC 1.17.7.4). Catalysed by 4-hydroxy-3-methylbut-2-en-1-yl diphosphate reductase: A9D14_10625.
Isochorismate <=> Salicylate. Isochorismate <=> Salicylate + Pyruvate (R06602, EC 4.2.99.21). Catalysed by isochorismate pyruvate lyase: A9D14_06150.
Diacetyl <=> (S)-Acetoin. Diacetyl + NADH + H+ <=> (S)-Acetoin + NAD+ (R09078, EC 1.1.1.304). Catalysed by meso-butanediol dehydrogenase / (S,S)-butanediol dehydrogenase / diacetyl reductase: A9D14_07520.
L-Valine <=> 3-Methyl-2-oxobutanoic acid. L-Valine + H2O + NAD+ <=> 3-Methyl-2-oxobutanoic acid + Ammonia + NADH + H+ (R01434, EC 1.4.1.9). Catalysed by leucine dehydrogenase: A9D14_08080, A9D14_16915.
L-Isoleucine <=> (S)-3-Methyl-2-oxopentanoic acid. L-Isoleucine + NAD+ + H2O <=> (S)-3-Methyl-2-oxopentanoic acid + Ammonia + NADH + H+ (R02196, EC 1.4.1.9). Catalysed by leucine dehydrogenase: A9D14_08080, A9D14_16915.
2-Oxoglutarate <=> Succinyl-CoA. 2 Reduced ferredoxin + Succinyl-CoA + CO2 + 2 H+ <=> 2 Oxidized ferredoxin + 2-Oxoglutarate + CoA (R01197, EC 1.2.7.11, 1.2.7.3). Catalysed by 2-oxoglutarate/2-oxoacid ferredoxin oxidoreductase subunit alpha: A9D14_02105; 2-oxoglutarate/2-oxoacid ferredoxin oxidoreductase subunit beta: A9D14_02110.
2-Oxoglutarate <=> Succinyl-CoA. 2-Oxoglutarate + CoA + NAD+ <=> Succinyl-CoA + CO2 + NADH + H+ (R08549, EC 1.2.1.105). Catalysed by 2-oxoglutarate dehydrogenase E1 component: A9D14_04220; dihydrolipoyl dehydrogenase: A9D14_04210, A9D14_07630; 2-oxoglutarate dehydrogenase E2 component (dihydrolipoamide succinyltransferase): A9D14_04215.
L-Glutamate <=> 2-Oxoglutarate. 2 L-Glutamate + NADP+ <=> L-Glutamine + 2-Oxoglutarate + NADPH + H+ (R00114, EC 1.4.1.13). Catalysed by glutamate synthase (NADPH) large chain: A9D14_12190; glutamate synthase (NADPH) small chain: gltD (A9D14_12185).
L-Glutamate <=> L-Glutamyl 5-phosphate. ATP + L-Glutamate <=> ADP + L-Glutamyl 5-phosphate (R00239, EC 2.7.2.11). Catalysed by glutamate 5-kinase: A9D14_08850.
L-Glutamate <=> N-Acetyl-L-glutamate. Acetyl-CoA + L-Glutamate <=> CoA + N-Acetyl-L-glutamate (R00259, EC 2.3.1.1). Catalysed by glutamate N-acetyltransferase / amino-acid N-acetyltransferase: A9D14_03045.
N-Acetyl-L-glutamate <=> N-Acetyl-L-glutamate 5-phosphate. ATP + N-Acetyl-L-glutamate <=> ADP + N-Acetyl-L-glutamate 5-phosphate (R02649, EC 2.7.2.8). Catalysed by acetylglutamate kinase: A9D14_02790.
Uroporphyrinogen I <=> Coproporphyrinogen I. Uroporphyrinogen I <=> Coproporphyrinogen I + 4 CO2 (R04972, EC 4.1.1.37). Catalysed by uroporphyrinogen decarboxylase: A9D14_13625.
Heme <=> Heme O. Heme + H2O + trans,trans-Farnesyl diphosphate <=> Heme O + Diphosphate (R07411, EC 2.5.1.141). Catalysed by heme o synthase: A9D14_09040.
3-Phospho-D-glycerate <=> 3-Phospho-D-glyceroyl phosphate. ATP + 3-Phospho-D-glycerate <=> ADP + 3-Phospho-D-glyceroyl phosphate (R01512, EC 2.7.2.3). Catalysed by phosphoglycerate kinase: A9D14_05125, A9D14_19165.
3-Phospho-D-glycerate <=> 3-Phosphonooxypyruvate. 3-Phospho-D-glycerate + NAD+ <=> 3-Phosphonooxypyruvate + NADH + H+ (R01513, EC 1.1.1.95). Catalysed by D-3-phosphoglycerate dehydrogenase / 2-oxoglutarate reductase: A9D14_07380.
L-Serine <=> Pyruvate. L-Serine <=> Pyruvate + Ammonia (R00220, EC 4.3.1.19). Catalysed by threonine dehydratase: A9D14_08000, A9D14_10565.
L-Serine <=> O-Phospho-L-serine. O-Phospho-L-serine + H2O <=> L-Serine + Orthophosphate (R00582, EC 3.1.3.3). Catalysed by phosphoserine phosphatase: A9D14_06080.
O-Phospho-L-serine <=> 3-Phosphonooxypyruvate. O-Phospho-L-serine + 2-Oxoglutarate <=> 3-Phosphonooxypyruvate + L-Glutamate (R04173, EC 2.6.1.52). Catalysed by phosphoserine aminotransferase: A9D14_07385.
L-Cystathionine <=> L-Homocysteine. L-Cystathionine + H2O <=> L-Homocysteine + Ammonia + Pyruvate (R01286, EC 4.4.1.13). Catalysed by cysteine-S-conjugate beta-lyase: A9D14_08810.
L-Homocysteine <=> L-Methionine. 5-Methyltetrahydrofolate + L-Homocysteine <=> Tetrahydrofolate + L-Methionine (R00946, EC 2.1.1.13). Catalysed by 5-methyltetrahydrofolate--homocysteine methyltransferase: A9D14_12265, A9D14_12270.
2-(2'-Methylthio)ethylmalic acid <=> 3-(2'-Methylthio)ethylmalic acid (R08620, EC 4.2.1.170). Catalysed by 3-isopropylmalate/(R)-2-methylmalate dehydratase large subunit: A9D14_01010, A9D14_03850.
2-Oxo-5-methylthiopentanoic acid <=> Homomethionine. 2-Oxo-5-methylthiopentanoic acid + L-Amino acid <=> Homomethionine + 2-Oxo acid (R08622, EC 2.6.1.-). Catalysed by branched-chain amino acid aminotransferase: A9D14_05665.
L-Homocysteine <=> L-Methionine. 5-Methyltetrahydropteroyltri-L-glutamate + L-Homocysteine <=> Tetrahydropteroyltri-L-glutamate + L-Methionine (R04405, EC 2.1.1.14). Catalysed by 5-methyltetrahydropteroyltriglutamate--homocysteine methyltransferase: A9D14_17195.
D-Glycerate <=> 2-Phospho-D-glycerate. D-Glycerate + ATP <=> 2-Phospho-D-glycerate + ADP (R08572, EC 2.7.1.165). Catalysed by glycerate 2-kinase: A9D14_16305.
2-Phospho-D-glycerate <=> Phosphoenolpyruvate. 2-Phospho-D-glycerate <=> Phosphoenolpyruvate + H2O (R00658, EC 4.2.1.11). Catalysed by enolase 1/2/3: A9D14_06235, A9D14_19255.
2-Phospho-D-glycerate <=> 3-Phospho-D-glycerate (R01518, EC 5.4.2.11). Catalysed by 2,3-bisphosphoglycerate-dependent phosphoglycerate mutase: gpmA (A9D14_13970).
Ammonia <=> L-Glutamine. L-Glutamine + H2O <=> L-Glutamate + Ammonia (R00256, EC 3.5.1.2, 6.3.5.5). Catalysed by carbamoyl-phosphate synthase large subunit: A9D14_06200; carbamoyl-phosphate synthase small subunit: A9D14_06195; phosphoribosylformylglycinamidine synthase subunit PurQ / glutaminase: A9D14_08685.
L-Proline <=> (S)-1-Pyrroline-5-carboxylate. L-Proline + NAD+ <=> (S)-1-Pyrroline-5-carboxylate + NADH + H+ (R01248, EC 1.5.1.2). Catalysed by pyrroline-5-carboxylate reductase: A9D14_04680.
L-Proline <=> (S)-1-Pyrroline-5-carboxylate. L-Proline + NADP+ <=> (S)-1-Pyrroline-5-carboxylate + NADPH + H+ (R01251, EC 1.5.1.2). Catalysed by pyrroline-5-carboxylate reductase: A9D14_04680.
L-Proline <=> (S)-1-Pyrroline-5-carboxylate. L-Proline + Quinone <=> (S)-1-Pyrroline-5-carboxylate + Hydroquinone (R01253, EC 1.5.5.2). Catalysed by RHH-type transcriptional regulator, proline utilization regulon repressor / proline dehydrogenase / delta 1-pyrroline-5-carboxylate dehydrogenase: putA (A9D14_04675).
ATP + Glycerol <=> ADP + sn-Glycerol 3-phosphate (R00847, EC 2.7.1.30). Catalysed by glycerol kinase: A9D14_08210.
Links D-Glyceraldehyde and D-Glycerate. D-Glyceraldehyde + NAD+ + H2O <=> D-Glycerate + NADH + H+ (R01752, EC 1.2.1.3). Catalysed by aldehyde dehydrogenase (NAD+): A9D14_14490.
CDP-diacylglycerol <=> Phosphatidylserine. CDP-diacylglycerol + L-Serine <=> CMP + Phosphatidylserine (R01800, EC 2.7.8.8). Catalysed by CDP-diacylglycerol---serine O-phosphatidyltransferase: A9D14_08190.
Phosphatidylserine <=> Phosphatidylethanolamine. Phosphatidylserine <=> Phosphatidylethanolamine + CO2 (R02055, EC 4.1.1.65). Catalysed by phosphatidylserine decarboxylase: A9D14_08195, A9D14_16685.
Phosphatidate <=> CDP-diacylglycerol. CTP + Phosphatidate <=> Diphosphate + CDP-diacylglycerol (R01799, EC 2.7.7.41). Catalysed by phosphatidate cytidylyltransferase: A9D14_08150.
Phosphatidate <=> 1-Acyl-sn-glycerol 3-phosphate. Phosphatidate + CoA <=> 1-Acyl-sn-glycerol 3-phosphate + Acyl-CoA (R02241, EC 2.3.1.51). Catalysed by 1-acyl-sn-glycerol-3-phosphate acyltransferase: A9D14_11215, A9D14_17835.
1,2-Diacyl-sn-glycerol <=> Phosphatidate. ATP + 1,2-Diacyl-sn-glycerol <=> ADP + Phosphatidate (R02240, EC 2.7.1.107). Catalysed by diacylglycerol kinase (ATP): A9D14_02825.
ADP <=> ATP. ATP + NDP <=> ADP + Nucleoside triphosphate (R00331, EC 2.7.4.6). Catalysed by nucleoside-diphosphate kinase: A9D14_11125.
